Pathway: D-Amino acid metabolism - Rickettsia rickettsii R
KEGG pathway rrr00470
Organism: Rickettsia rickettsii R (Prokaryotes > Bacteria > Alphaproteobacteria > Rickettsia)
Projected from a reference pathway through KEGG orthologs, so not all of it need apply to this organism.
Class: Metabolism > Metabolism of other amino acids

Reactions
L-Alanine <=> D-Alanine (R00401, EC 5.1.1.1). Catalysed by alanine racemase: RRR_00745.
D-Alanine => D-Alanyl-D-alanine. ATP + 2 D-Alanine <=> ADP + Orthophosphate + D-Alanyl-D-alanine (R01150, EC 6.3.2.4). Catalysed by D-alanine-D-alanine ligase: RRR_01840.
D-Glutamate => UDP-N-acetylmuramoyl-L-alanyl-D-glutamate. ATP + UDP-N-acetylmuramoyl-L-alanine + D-Glutamate <=> ADP + Orthophosphate + UDP-N-acetylmuramoyl-L-alanyl-D-glutamate (R02783, EC 6.3.2.9). Catalysed by UDP-N-acetylmuramoylalanine--D-glutamate ligase: murD (RRR_03020).
LL-2,6-Diaminoheptanedioate <=> meso-2,6-Diaminoheptanedioate (R02735, EC 5.1.1.7). Catalysed by diaminopimelate epimerase: RRR_03110.
